Exchange and demand reactions in an organism or community that the file does not name
Subsystem of E. coli iJR904 (bioasp/meneco-pp), a genome-scale metabolic model of an organism or community that the file does not name. It holds 106 reactions.

Boundary reactions, cytosol, leaves the system: Aminoacetaldehyde; 4-hydroxy-5-methyl-3(2H)-furanone; Oxamate.
Boundary reactions, extraorganism, both ways: (R)-Propane-1,2-diol; 1,4-alpha-D-glucan; 2',3'-Cyclic AMP; 2',3'-Cyclic CMP; 2',3'-Cyclic GMP; 2',3'-Cyclic UMP; 2,3-diaminopropionate; 3,4-Dihydroxyphenylacetaldehyde; 3 AMP C10H12N5O7P; 3 CMP C9H12N3O8P; 3-hydroxycinnamic acid; 3-(3-hydroxy-phenyl)propionate; 3 UMP C9H11N2O9P; 5-Dehydro-D-gluconate; L-alanine-D-glutamate-meso-2,6-diaminoheptanedioate; N-Acetyl-D-galactosamine 1-phosphate; N-Acetyl-D-glucosamine 1-phosphate; N-Acetylmuramate; 4-Amino-4-deoxy-L-arabinose modified core oligosaccharide lipid A; O-Acetyl-L-serine; Silver; Agmatine; ala-B; all-D; N-Acetyl-D-glucosamine(anhydrous)N-Acetylmuramic acid; Aerobactin minus Fe3; arbtn-fe3; ascb-L; Core oligosaccharide lipid A; Coprogen; Cu+; Hydrogen cyanide; cys-D; DAMP C10H12N5O6P; Decanoate (n-C10:0); DCMP C9H12N3O7P; DGMP C10H12N5O7P; Dihydroxyacetone; DIMP C10H12N4O7P; DUMP C9H11N2O8P; (enterobacterial common antigen)x4 core oligosaccharide lipid A; Phosphoethanolamine KDO(2)-lipid (A); Enterochelin; D-Fructose 6-phosphate; Fe(III)dicitrate; Ferric 2,3-dihydroxybenzoylserine; Fe(III)hydroxamate; fe3hox-un; fecrm-un; Fe-enterobactin; Generic ferrioxamine-Fe-III; feoxam-un; Fructoselysine; D-Glucose 1-phosphate; Sn-Glycero-3-phosphocholine; Sn-Glycero-3-phosphoethanolamine; Glycerophosphoglycerol; Glycerophosphoserine; Alpha-D-Galactose 1-phosphate; gal-bD; galctn-L; GDP C10H12N5O11P2; glc-D; D-Glucuronate 1-phosphate; D-Glyceraldehyde; Glycerol 2-phosphate; (R)-Glycerate; GMP C10H12N5O8P; Hepta-acylated core oligosaccharide lipid A (E. coli); Hepta-acylated KDO(2)-lipid (A); Hexadecenoate (n-C16:1); Hexanoate (n-C6:0); IMP C10H11N4O8P; KDO(2)-lipid IV(A); KDO(2)-lipid (A); Cold adapted KDO(2)-lipid (A); Maltopentaose; Maltotetraose; 2(alpha-D-Mannosyl)-D-glycerate; Myo-Inositol hexakisphosphate; S-Methyl-L-methionine; (O16 antigen)x4 core oligosaccharide lipid A; Superoxide anion; Octanoate (n-C8:0); Phenylacetaldehyde; L-Prolinylglycine; Psicoselysine; pser-L; Alpha-D-Ribose 5-phosphate; Sulfur dioxide; tartr-L; Thiocyanate; L-Threonine O-3-phosphate; Tungstate; Phosphotyrosine; UDP-N-acetyl-D-glucosamine; UDP-N-acetyl-D-galactosamine; UDPglucose; UDPgalactose; UDP-D-glucuronate; UMP C9H11N2O9P; Xanthosine 5'-phosphate; xylu-L.